Cardiolipin Biosynthesis CL(a-13:0/i-15:0/i-12:0/i-20:0) (SMP0046344, PW047250)

Organism: Homo sapiens
Category: Disease

Description
Cardiolipin (CL) is an important component of the inner mitochondrial membrane where it constitutes about 20% of the total lipid composition. It is essential for the optimal function of numerous enzymes that are involved in mitochondrial energy metabolism. (Wikipedia) Cardiolipin biosynthesis occurs mainly in the mitochondria, but there also exists an alternative synthesis route for CDP-diacylglycerol that takes place in the endoplasmic reticulum. This second route may supplement this pathway. All membrane-localized enzymes are coloured dark green in the image. First, dihydroxyacetone phosphate (or glycerone phosphate) from glycolysis is used by the cytosolic enzyme glycerol-3-phosphate dehydrogenase [NAD(+)] to synthesize sn-glycerol 3-phosphate. Second, the mitochondrial outer membrane enzyme glycerol-3-phosphate acyltransferase esterifies an acyl-group to the sn-1 position of sn-glycerol 3-phosphate to form 1-acyl-sn-glycerol 3-phosphate (lysophosphatidic acid or LPA). Third, the enzyme 1-acyl-sn-glycerol-3-phosphate acyltransferase converts LPA into phosphatidic acid (PA or 1,2-diacyl-sn-glycerol 3-phosphate) by esterifying an acyl-group to the sn-2 position of the glycerol backbone. PA is then transferred to the inner mitochondrial membrane to continue cardiolipin synthesis. Fourth, magnesium-dependent phosphatidate cytidylyltransferase catalyzes the conversion of PA into CDP-diacylglycerol. Fifth, CDP-diacylglycerol--glycerol-3-phosphate 3-phosphatidyltransferase synthesizes phosphatidylglycerophosphate (PGP). Sixth, phosphatidylglycerophosphatase and protein-tyrosine phosphatase dephosphorylates PGP to form phosphatidylglycerol (PG). Last, cardiolipin synthase catalyzes the synthesis of cardiolipin by transferring a phosphatidyl group from a second CDP-diacylglycerol to PG. It requires a divalent metal cation cofactor. Newly synthesized cardiolipins undergo remodeling, a process carried out by the enzyme tafazzin. A mutated tafazzin gene disrupts this post-synthetic remodeling and causes Barth syndrome (BTHS), an X-linked human disease (PMID: 16973164). BTHS patients seem to lack acyl specificity and consequently, many potential cardiolipin species can exist (PMID: 16226238).

Steps
1. NADH + Dihydroxyacetone phosphate + Hydrogen Ion => NAD + Glycerol 3-phosphate; catalyst: Glycerol-3-phosphate dehydrogenase [NAD(+)], cytoplasmic (GPD1)
2. Anteisotridecanoyl-CoA + Glycerol 3-phosphate => Coenzyme A + LPA(a-13:0/0:0); catalyst: Glycerol-3-phosphate acyltransferase 1, mitochondrial (GPAM)
3. Isopentadecanoyl-CoA + LPA(a-13:0/0:0) => Coenzyme A + PA(a-13:0/i-15:0); catalyst: 1-acyl-sn-glycerol-3-phosphate acyltransferase epsilon (AGPAT5)
4. Cytidine triphosphate + PA(a-13:0/i-15:0) => CDP-DG(a-13:0/i-15:0) + Pyrophosphate; catalyst: Phosphatidate cytidylyltransferase 2 (CDS2); EC 2.7.7.41
5. CDP-DG(a-13:0/i-15:0) + Glycerol 3-phosphate => Cytidine monophosphate + PGP(a-13:0/i-15:0); catalyst: CDP-diacylglycerol--glycerol-3-phosphate 3-phosphatidyltransferase, mitochondrial (PGS1); EC 2.7.8.5
6. Water + PGP(a-13:0/i-15:0) => PG(a-13:0/i-15:0) + Phosphate; catalyst: Phosphatidylglycerophosphatase and protein-tyrosine phosphatase 1 (PTPMT1)
7. CDP-DG(i-12:0/i-20:0) + PG(a-13:0/i-15:0) => Cytidine monophosphate + CL(a-13:0/i-15:0/i-12:0/i-20:0); catalyst: Cardiolipin synthase (CRLS1)

Linked pathways
Glycolysis via Dihydroxyacetone phosphate

Proteins
Phosphatidate cytidylyltransferase 2 (CDS2, O95674); Cardiolipin synthase (CRLS1, Q9UJA2); CDP-diacylglycerol--glycerol-3-phosphate 3-phosphatidyltransferase, mitochondrial (PGS1, Q32NB8); Glycerol-3-phosphate acyltransferase 1, mitochondrial (GPAM, Q9HCL2); Glycerol-3-phosphate dehydrogenase [NAD(+)], cytoplasmic (GPD1, P21695); Phosphatidylglycerophosphatase and protein-tyrosine phosphatase 1 (PTPMT1, Q8WUK0); 1-acyl-sn-glycerol-3-phosphate acyltransferase epsilon (AGPAT5, Q9NUQ2)

Metabolites
Anteisotridecanoyl-CoA; CDP-DG(a-13:0/i-15:0); CDP-DG(i-12:0/i-20:0); CL(a-13:0/i-15:0/i-12:0/i-20:0); Coenzyme A; Cytidine monophosphate; Cytidine triphosphate; Dihydroxyacetone phosphate; Glycerol 3-phosphate; Hydrogen Ion; Isopentadecanoyl-CoA; LPA(a-13:0/0:0); NAD; NADH; PA(a-13:0/i-15:0); PG(a-13:0/i-15:0); PGP(a-13:0/i-15:0); Phosphate; Pyrophosphate; Water

References
PMID 16678169, PMID 21173190, PMID 22409430, PMID 18238778, PMID 16460752, PMID 24549054, PMID 7772607, PMID 14702039, PMID 17974005